iDT1278_n (alexander-alleman/Azotobactervinelandii_metabolicmodel): Glycolysis / Gluconeogenesis
Organism: an organism or community that the file does not name
21 reactions and 39 genes.
The model file names no subsystems; reactions are grouped by the subsystem or pathway that their identifiers have in BiGG, VMH, KEGG or MetaCyc, so a group may be only a fragment of its pathway.

reaction | equation | compartment | EC | gene rule | PMID
Enolase | D-Glycerate 2-phosphate <=> Phosphoenolpyruvate + H2O | cytosol | 4.2.1.11 | Avin_22210 or Avin_27220 or Avin_38790 or Avin_43350 or Avin_45760 or Avin_49970 | -
Pyruvate kinase | Phosphoenolpyruvate + H+ + ADP => ATP + Pyruvate | cytosol | 2.7.1.40 | Avin_22190 or Avin_27240 or Avin_38410 or Avin_43370 or Avin_49990 or Avin_51330 | -
Phosphoenolpyruvate synthase | ATP + H2O + Pyruvate => Phosphoenolpyruvate + 2 H+ + Phosphate + AMP | cytosol | 2.7.9.2 | Avin_23280 | -
Pyruvate dehydrogenase | NAD+ + Pyruvate + CoA => Acetyl-CoA + NADH + CO2 | cytosol | 1.2.1, 1.2.1.51, 1.2.4.1 | Avin_44910 and Avin_29750 and Avin_44900 | -
Glycogen synthase (ADPGlc) | ADPglucose => H+ + ADP + Glycogen | cytosol | 2.4.1.21 | Avin_24910 | -
Glycogen phosphorylase | Phosphate + Glycogen => D-Glucose 1-phosphate | cytosol | - | Avin_45650 or Avin_45650 | -
1,4-alpha-glucan branching enzyme (glycogen -> bglycogen) | Glycogen => Branching glycogen | cytosol | 2.4.1.18 | Avin_27990 or Avin_24860 | -
Glycogen phosphorylase | Phosphate + Branching glycogen => D-Glucose 1-phosphate | cytosol | 2.4.1.1 | Avin_45650 | -
Hexokinase (D-glucose:ATP) | ATP + D-Glucose => H+ + ADP + D-Glucose 6-phosphate | cytosol | 2.7.1.1, 2.7.1.2 | Avin_04130 | -
Glucose-6-phosphate isomerase | D-Glucose 6-phosphate <=> D-Fructose 6-phosphate | cytosol | 5.3.1.9 | Avin_16630 or Avin_17650 or Avin_42740 | -
Phosphofructokinase | ATP + D-Fructose 6-phosphate => H+ + ADP + D-Fructose 1,6-bisphosphate | cytosol | 2.7.1.11 | Avin_12200 or Avin_23410 | -
Fructose-bisphosphatase | D-Fructose 1,6-bisphosphate + H2O => Phosphate + D-Fructose 6-phosphate | cytosol | 3.1.3.11 | Avin_45640 | -
Fructose 6-phosphate aldolase | D-Fructose 6-phosphate <=> Glyceraldehyde 3-phosphate + Dihydroxyacetone | cytosol | 4.1.2 | Avin_27340 or Avin_22140 or Avin_05600 | -
Glyceraldehyde-3-phosphate dehydrogenase | NAD+ + Glyceraldehyde 3-phosphate + Phosphate <=> 3-Phospho-D-glyceroyl phosphate + H+ + NADH | cytosol | 1.2.1.12, 1.2.1.59 | Avin_25890 | -
Phosphoglycerate kinase | 3-Phospho-D-glycerate + ATP <=> 3-Phospho-D-glyceroyl phosphate + ADP | cytosol | 2.7.2.3 | Avin_05590 | -
Triose-phosphate isomerase | Dihydroxyacetone phosphate <=> Glyceraldehyde 3-phosphate | cytosol | 5.3.1.1 | Avin_45770 or Avin_49910 or Avin_49960 | -
Fructose-bisphosphate aldolase | D-Fructose 1,6-bisphosphate <=> Dihydroxyacetone phosphate + Glyceraldehyde 3-phosphate | cytosol | 4.1.2.13 | Avin_05600 | -
Phosphoglycerate mutase | D-Glycerate 2-phosphate <=> 3-Phospho-D-glycerate | cytosol | 5.4.2.1, 5.4.2.11, 5.4.2.12 | Avin_04670 or Avin_27440 | -
Glucose-1-phosphatase | H2O + D-Glucose 1-phosphate => D-Glucose + Phosphate | periplasm | 3.1.3.10 | Avin_33690 | -
Glycine-cleavage complex | NAD+ + Dihydrolipolprotein => H+ + NADH + Lipoylprotein | cytosol | 1.8.1.4 | Avin_29750 | -
Phosphoenolpyruvate carboxykinase (GTP) | Oxaloacetate + GTP => Phosphoenolpyruvate + GDP + CO2 | cytosol | 4.1.1.32 | Avin_05450 | -